TCA cycle VII (acetate-producers) in an organism or community that the file does not name
Subsystem of BF (cumbof/muODE), a genome-scale metabolic model of an organism or community that the file does not name. It holds 29 reactions and 8 genes.

1. (S)-Malate:oxygen oxidoreductase (rxn00264_c0), EC 1.1.5.4
   O2 + L-Malate => H2O2 + Oxaloacetate  (cytosol)

2. acetyl-CoA:oxaloacetate C-acetyltransferase (thioester-hydrolysing) (rxn00256_c0), EC 2.3.3.3, 2.3.3.16, 2.3.3.1
   H2O + Acetyl-CoA + Oxaloacetate => H+ + CoA + Citrate  (cytosol)

3. citrate hydroxymutase (rxn00973_c0), EC 4.2.1.3
   Citrate <=> Isocitrate  (cytosol)
   Genes: CR626927_1_3483

4. Isocitrate:NADP+ oxidoreductase (decarboxylating) (rxn00198_c0), EC 1.1.1.42
   NADP + Isocitrate => CO2 + NADPH + 2-Oxoglutarate  (cytosol)
   Genes: CR626927_1_3482

5. 2-oxoglutarate synthase (rxn31312_c0), EC 1.2.7.3
   CO2 + H+ + Succinyl-CoA + 2 Reducedferredoxin <=> CoA + 2-Oxoglutarate + 2 Oxidizedferredoxin  (cytosol)
   Genes: CR626927_1_4169 and CR626927_1_4170

6. Isocitrate:NADP+ oxidoreductase (decarboxylating) (rxn01387_c0), EC 1.1.1.42
   NADP + Isocitrate <=> H+ + NADPH + Oxalosuccinate  (cytosol)
   Genes: CR626927_1_3482

7. oxalosuccinate carboxy-lyase (2-oxoglutarate-forming) (rxn00199_c0), EC 1.1.1.42
   H+ + Oxalosuccinate => CO2 + 2-Oxoglutarate  (cytosol)
   Genes: CR626927_1_3482

8. Isocitrate:NADP+ oxidoreductase (rxn15278_c0), EC 1.1.1.42
   NADP + D-threo-Isocitric acid <=> H+ + NADPH + Oxalosuccinate  (cytosol)
   Genes: CR626927_1_3482

9. Isocitrate:NADP+ oxidoreductase (rxn15279_c0), EC 1.1.1.42
   NADP + D-erythro-Isocitric acid <=> H+ + NADPH + Oxalosuccinate  (cytosol)
   Genes: CR626927_1_3482

10. isocitrate hydro-lyase (cis-aconitate-forming) (rxn01388_c0), EC 4.2.1.3
   Isocitrate <=> H2O + cis-Aconitate  (cytosol)
   Genes: CR626927_1_3483

11. citrate hydro-lyase (cis-aconitate-forming) (rxn00974_c0), EC 4.2.1.3
   Citrate <=> H2O + cis-Aconitate  (cytosol)
   Genes: CR626927_1_3483

12. isocitrate hydro-lyase (cis-aconitate-forming) (rxn15280_c0), EC 4.2.1.3
   D-threo-Isocitric acid <=> H2O + cis-Aconitate  (cytosol)
   Genes: CR626927_1_3483

13. isocitrate hydro-lyase (cis-aconitate-forming) (rxn15281_c0), EC 4.2.1.3
   D-erythro-Isocitric acid <=> H2O + cis-Aconitate  (cytosol)
   Genes: CR626927_1_3483

14. citrate hydroxymutase (rxn15171_c0), EC 4.2.1.3
   Citrate <=> D-threo-Isocitric acid  (cytosol)
   Genes: CR626927_1_3483

15. Isocitrate:NADP+ oxidoreductase (decarboxylating) (rxn15022_c0), EC 1.1.1.42
   NADP + D-threo-Isocitric acid => CO2 + NADPH + 2-Oxoglutarate  (cytosol)
   Genes: CR626927_1_3482

16. citrate hydroxymutase (rxn15172_c0), EC 4.2.1.3
   Citrate <=> D-erythro-Isocitric acid  (cytosol)
   Genes: CR626927_1_3483

17. Isocitrate:NADP+ oxidoreductase (decarboxylating) (rxn15023_c0), EC 1.1.1.42
   NADP + D-erythro-Isocitric acid => CO2 + NADPH + 2-Oxoglutarate  (cytosol)
   Genes: CR626927_1_3482

18. (S)-malate hydro-lyase (fumarate-forming) (rxn00799_c0), EC 4.2.1.2
   L-Malate <=> H2O + Fumarate  (cytosol)
   Genes: CR626927_1_3962 or CR626927_1_573

19. fumarate reductase (rxn08527_c0), EC 1.3.5.1
   Fumarate + Menaquinol 8 => Succinate + Menaquinone 8  (cytosol)
   Genes: CR626927_1_23

20. fumarate reductase complex (i.e. FRD, involved in anaerobic respiration, repressed in aerobic respiration) (rxn09272_c0), EC 1.3.5.1
   Succinate + Ubiquinone-8 => Fumarate + Ubiquinol-8  (cytosol)
   Genes: CR626927_1_23

21. fumarate reductase (rxn08528_c0), EC 1.3.5.1
   Fumarate + 2-Demethylmenaquinol 8 => Succinate + 2-Demethylmenaquinone 8  (cytosol)
   Genes: CR626927_1_23

22. Succinic dehydrogenase (rxn09417_c0), EC 1.3.5.1
   Succinate + Ubiquinone-6 => Fumarate + Ubiquinol-6  (cytosol)
   Genes: CR626927_1_23

23. fumarate reductase (rxn10619_c0), EC 1.3.5.1
   Fumarate + Menaquinol6 => Succinate + Menaquinone6  (cytosol)
   Genes: CR626927_1_23

24. succinate dehydrogenase (menaquinol 7:0 proton) (rxn13706_c0), EC 1.3.5.1
   Fumarate [cytosol] + mql7 [extracellular space] <=> Succinate [cytosol] + Menaquinone 7 [extracellular space]
   Genes: CR626927_1_23

25. RXN-8807 (rxn25164_c0), EC 2.8.3.18
   Acetyl-CoA + Succinate <=> Acetate + Succinyl-CoA  (cytosol)
   Genes: CR626927_1_27

26. MDH4 (rxn10985_c0), EC 1.1.5.4
   L-Malate + Menaquinone6 => Oxaloacetate + Menaquinol6  (cytosol)

27. succinate dehydrogenase (methylmenaquinol 7: 0proton) (rxn13707_c0), EC 1.3.5.1
   Fumarate [cytosol] + methymenaquinol 7 [extracellular space] => Succinate [cytosol] + methylmenaquinone 7 [extracellular space]
   Genes: CR626927_1_23

28. Malate dehydrogenase (menaquinone 8 as acceptor) (rxn08901_c0), EC 1.1.5.4
   L-Malate + Menaquinone 8 => Oxaloacetate + Menaquinol 8  (cytosol)

29. FAD-dependent malate dehydrogenase (rxn08900_c0), EC 1.1.5.4
   L-Malate + Ubiquinone-8 => Oxaloacetate + Ubiquinol-8  (cytosol)